One subsystem of ModelinRefCondition_f6p_c (bgoli/cbmpy-dev), a genome-scale metabolic model of an organism or community that the file does not name: 11 reactions.
The model file names no subsystems; reactions are grouped by the subsystem or pathway that their identifiers have in BiGG, VMH, KEGG or MetaCyc, so a group may be only a fragment of its pathway.

reaction | equation | compartment | EC | gene rule | PMID
iron (II) transport via ABC system (periplasm) | ATP [cytosol] + H2O [cytosol] + Fe2+ [periplasm] => ADP [cytosol] + H+ [cytosol] + Phosphate [cytosol] + Fe2+ [cytosol] | several | - | - | -
Cobalt (Co+2) ABC transporter (periplasm) | ATP [cytosol] + H2O [cytosol] + Co2+ [cytosol] => ADP [cytosol] + H+ [cytosol] + Phosphate [cytosol] + Co2+ [periplasm] | several | - | - | -
sulfate transport via ABC system (periplasm) | ATP [cytosol] + H2O [cytosol] + Sulfate [periplasm] => ADP [cytosol] + H+ [cytosol] + Phosphate [cytosol] + Sulfate [cytosol] | several | 3.6.3.25 | - | -
sodium transport out via proton antiport (cytoplasm to periplasm) | H+ [periplasm] + Sodium [cytosol] <=> H+ [cytosol] + Sodium [periplasm] | several | - | - | -
phosphate transport via ABC system (uptake, periplasm) | ATP [cytosol] + H2O [cytosol] + Phosphate [periplasm] => ADP [cytosol] + H+ [cytosol] + 2 Phosphate [cytosol] | several | 3.6.3.27 | - | -
ammonia ireversible transport (periplasm) | H+ [periplasm] + Ammonium [periplasm] => H+ [cytosol] + Ammonium [cytosol] | several | - | - | -
calcium (Ca+2) transport out via proton antiport (periplasm) | H+ [periplasm] + Calcium [cytosol] => H+ [cytosol] + Calcium [periplasm] | several | - | - | -
magnesium (+2) transport in via P-type Atpase | ATP [cytosol] + H2O [cytosol] + magnesium [periplasm] => ADP [cytosol] + H+ [cytosol] + Phosphate [cytosol] + magnesium [cytosol] | several | - | - | -
molybdate transport via ABC system (periplasm) | ATP [cytosol] + H2O [cytosol] + Molybdate [periplasm] => ADP [cytosol] + H+ [cytosol] + Phosphate [cytosol] + Molybdate [cytosol] | several | 3.6.3.29 | - | -
Zinc (Zn+2) ABC transporter (periplasm) | ATP [cytosol] + H2O [cytosol] + Zinc [cytosol] => ADP [cytosol] + H+ [cytosol] + Phosphate [cytosol] + Zinc [periplasm] | several | 3.6.3.5 | - | -
zinc (Zn+2) transport via ABC system (periplasm) | ATP [cytosol] + H2O [cytosol] + Zinc [periplasm] => ADP [cytosol] + H+ [cytosol] + Phosphate [cytosol] + Zinc [cytosol] | several | 3.6.3.5 | - | -

Subsystem: Inorganic Ion Transport and Metabolism